Galactose metabolism in Cutibacterium acnes subsp. defendens ATCC 11828
Subsystem of 1091045.3 (emmamglass/PATHGENN), a genome-scale metabolic model of Cutibacterium acnes subsp. defendens ATCC 11828. It holds 11 reactions and 23 genes.
The model file names no subsystems; reactions are grouped by the subsystem or pathway that their identifiers have in BiGG, VMH, KEGG or MetaCyc, so a group may be only a fragment of its pathway.
The model names genes by KEGG entries, such as pak:HMPREF0675_5342. These are probably homologs, not this organism's own genes.

1. CTP:D-Tagatose 6-phosphate 1-phosphotransferase (rxn32803_c), EC 2.7.1.11
   CTP + D-Tagatose 6-phosphate <=> D-Tagatose 1,6-biphosphate + H+ + CDP  (cytosol)
   Genes: pak:HMPREF0675_5342 or pad:TIIST44_05370

2. ITP:D-Tagatose 6-phosphate 1-phosphotransferase (rxn32571_c), EC 2.7.1.11
   ITP + D-Tagatose 6-phosphate <=> IDP + H+ + D-Tagatose 1,6-biphosphate  (cytosol)
   Genes: pak:HMPREF0675_5342 or pad:TIIST44_05370

3. UTP:D-Tagatose 6-phosphate 1-phosphotransferase (rxn32492_c), EC 2.7.1.11
   UTP + D-Tagatose 6-phosphate <=> UDP + H+ + D-Tagatose 1,6-biphosphate  (cytosol)
   Genes: pak:HMPREF0675_5342 or pad:TIIST44_05370

4. ATP:D-tagatose-6-phosphate 1-phosphotransferase (rxn33087_c), EC 2.7.1.11, 2.7.1.144, 2.7.1.56
   ATP + D-Tagatose 6-phosphate <=> ADP + H+ + D-Tagatose 1,6-biphosphate  (cytosol)
   Genes: pak:HMPREF0675_5342 or pad:TIIST44_05370 or pav:TIA2EST22_00440

5. Protein-N(pai)-phosphohistidine:sugar N(pai)-phosphotransferase (rxn15459_c), EC 2.7.1.69
   beta-Lactose + Protein N-pros-phosphohistidine <=> Lactose-6-phosphate + Protein histidine  (cytosol)
   Genes: avs:AWM76_08810 or srat:FY406_10205 or scar:DWB96_03700

6. Protein-N(pai)-phosphohistidine:sugar N(pai)-phosphotransferase (rxn06934_c), EC 2.7.1.69
   Dulcose + Protein N-pros-phosphohistidine <=> Galactitol 1-phosphate + Protein histidine  (cytosol)
   Genes: pak:HMPREF0675_3022 or pad:TIIST44_06540 or pad:TIIST44_04740 or pad:TIIST44_04735 or pad:TIIST44_06545 or cacn:RN83_02255 or pad:TIIST44_04750

7. Sucrose Alpha-Glucohydrolase (rxn33488_c), EC 3.2.1.10, 3.2.1.20, 3.2.1.26
   H2O + Sucrose <=> D-Fructose + ALPHA-D-GLUCOSE  (cytosol)
   Genes: pad:TIIST44_00960 or sna:Snas_3307 or pad:TIIST44_04505

8. Lactose galactohydrolase (rxn35560_c), EC 3.2.1.108
   H2O + beta-Lactose <=> beta D-Galactose + ALPHA-D-GLUCOSE  (cytosol)
   Genes: ttm:Tthe_1930 or pad:TIIST44_01320

9. 4-epimerase (rxn38829_c), EC 5.1.3.2
   UDP-glucose <=> UDP-galactose  (cytosol)
   Genes: pad:TIIST44_04970 or hum:DVJ78_02890

10. UDPglucose:alpha-D-galactose-1-phosphate uridylyltransferase (rxn00701_c), EC 2.7.7.12
   UDP-glucose + D-Galactose 1-phosphate <=> UDP-galactose + Glucose-1-phosphate  (cytosol)
   Genes: pcay:FRD00_02935

11. ATP:D-galactose 1-phosphotransferase (rxn34770_c), EC 2.7.1.6
   Galactose + ATP <=> D-Galactose 1-phosphate + ADP + H+  (cytosol)
   Genes: pad:TIIST44_04255 or pad:TIIST44_03790

Genes: pak:HMPREF0675_5342, pad:TIIST44_05370, pav:TIA2EST22_00440, avs:AWM76_08810, srat:FY406_10205, scar:DWB96_03700, pad:TIIST44_00960, sna:Snas_3307, pad:TIIST44_04505, pad:TIIST44_04970, hum:DVJ78_02890, pad:TIIST44_04255, pad:TIIST44_03790, pak:HMPREF0675_3022, pad:TIIST44_06540, pad:TIIST44_04740, pad:TIIST44_04735, pad:TIIST44_06545, cacn:RN83_02255, pad:TIIST44_04750, pcay:FRD00_02935, ttm:Tthe_1930, pad:TIIST44_01320